One subsystem of Pseudomonas_SEED_model (YongNie-PKU/GSMM-models), a genome-scale metabolic model of an organism or community that the file does not name: 13 reactions and 16 genes.
The model file names no subsystems; reactions are grouped by the subsystem or pathway that their identifiers have in BiGG, VMH, KEGG or MetaCyc, so a group may be only a fragment of its pathway.

reaction | equation | compartment | EC | gene rule | PMID
3 4 hydroxyphenyllactate hydro lyase 4 coumarate forming | HPL ⇌ H2O + 4-Coumarate | cytosol_0 | 4.2.1.- | QKJ36155.1 | -
L-Tyrosine:2-oxoglutarate aminotransferase | 2-Oxoglutarate + L-Tyrosine ⇌ L-Glutamate + p-hydroxyphenylpyruvate | cytosol_0 | 2.6.1.1, 2.6.1.5, 2.6.1.57 | QKJ33631.1 or QKJ37053.1 or QKJ35856.1 or QKJ36477.1 or QKJ35170.1 or (QKJ34354.1 and QKJ36947.1) | -
4 Hydroxyphenylpyruvate oxygen oxidoreductase hydroxylating decarboxylating | O2 + p-hydroxyphenylpyruvate ⇌ CO2 + Homogentisate | cytosol_0 | 1.13.11.27 | QKJ36480.1 or QKJ37885.1 or QKJ37885.1 or QKJ36480.1 | -
chorismate pyruvate-lyase (4-hydroxybenzoate-forming) | Chorismate → Pyruvate + 4-Hydroxybenzoate | cytosol_0 | 4.1.3.40 | QKJ33658.1 | -
solanesyl-diphosphate:4-hydroxybenzoate nonaprenyltransferase | 4-Hydroxybenzoate + Solanesyl diphosphate ⇌ PPi + H+ + Nonaprenyl-4-hydroxybenzoate | cytosol_0 | 2.5.1.39 | QKJ33657.1 | -
all trans octaprenyl diphosphate 4 hydroxybenzoate 3 octaprenyltransferase | 4-Hydroxybenzoate + Farnesylfarnesylgeraniol → PPi + H+ + 3-Octaprenyl-4-hydroxybenzoate | cytosol_0 | 2.5.1.-, 2.5.1.39 | QKJ33657.1 | -
3 octaprenyl 4 hydroxybenzoate carboxy lyase | H+ + 3-Octaprenyl-4-hydroxybenzoate → CO2 + 2-Octaprenylphenol | cytosol_0 | 4.1.1.- | QKJ38308.1 | -
4 2 carboxyphenyl 4 oxobutanoyl CoA dehydratase cyclizing | H+ + Succinylbenzoyl-CoA → H2O + 1,4-Dihydroxy-2-naphthoyl-CoA | cytosol_0 | 4.1.3.36 | QKJ35307.1 | -
1R 6R 6 hydroxy 2 succinylcyclohexa 2 4 diene 1 carboxylate hydrolyase 2 succinylbenzoate forming | SHCHC → H2O + Succinylbenzoate | cytosol_0 | 4.2.1.113 | QKJ35092.1 | -
S adenosyl L methionine 3 all trans octaprenylbenzene 1 2 diol 2 O methyltransferase | S-Adenosyl-L-methionine + 2-Octaprenyl-6-hydroxyphenol ⇌ S-Adenosyl-homocysteine + H+ + 2-Octaprenyl-6-methoxyphenol | cytosol_0 | 2.1.1.222 | QKJ36953.1 | -
3-demethylubiquinone-9 3-o-methyltransferase | S-Adenosyl-L-methionine + 2-Octaprenyl-3-methyl-5-hydroxy-6-methoxy-1,4-benzoquinone ⇌ S-Adenosyl-homocysteine + H+ + Ubiquinone-8 | cytosol_0 | 2.1.1.64 | QKJ36953.1 | -
rxn03397_c0 | 2-Octaprenyl-6-methoxy-1,4-benzoquinone + S-Adenosyl-L-methionine → S-Adenosyl-homocysteine + 2-Octaprenyl-3-methyl-6-methoxy-1,4-benzoquinone + H+ | cytosol_0 | 2.1.1.201 | unknown gene | -
2 Octaprenyl 3 methyl 6 methoxy 1 4 benzoquinone NADPH2 oxygen oxidoreductase | 2-Octaprenyl-3-methyl-6-methoxy-1,4-benzoquinone + NADPH + H+ + O2 → H2O + 2-Octaprenyl-3-methyl-5-hydroxy-6-methoxy-1,4-benzoquinone + NADP | cytosol_0 | 1.14.13.- | unknown gene | -

Subsystem: Ubiquinone and other terpenoid-quinone biosynthesis